Cyanoamino acid metabolism in Brevibacillus brevis (strain 47 / JCM 6285 / NBRC 100599)
Subsystem of Path2Models BMID000000140678, a genome-scale metabolic model of Brevibacillus brevis (strain 47 / JCM 6285 / NBRC 100599). It holds 8 reactions and 19 genes.
The model assigns no subsystems; reactions are grouped by the KEGG pathway of their KEGG reaction, so a group may be only a fragment of its pathway. Arrows are two-way because the pipeline did not curate directions.

reaction | equation | compartment | EC | gene rule | PMID
MNXR2619_i: 5,10-Methylenetetrahydrofolate:glycine hydroxymethyltransferase | (6R)-5,10-methylenetetrahydrofolate + H2O + glycine ⇌ L-serine + (6S)-5,6,7,8-tetrahydrofolate | intracellular | 2.1.2.1 | BBR47_27450 or BBR47_54690 or BBR47_22970 or MetaCyc_GHYS_2873_MONOMER or MetaCyc_GHYS_5642_MONOMER | -
MNXR35865_i: alpha-Aminopropiononitrile aminohydrolase | H(+) + 2 H2O + alpha-aminopropionitrile ⇌ NH4(+) + alanine | intracellular | 3.5.5.1 | BBR47_51710 | -
MNXR842_i: L-Asparagine amidohydrolase | NH4(+) + L-aspartate(1-) ⇌ L-asparagine zwitterion + H2O | intracellular | 3.5.1.1, 3.5.1.38, 3.5.5.4 | BBR47_24350 or BBR47_19980 or BBR47_21760 or BBR47_39830 or MetaCyc_GHYS_2559_MONOMER | -
MNXR844_i: L-aspartate:ammonia ligase (AMP-forming) | H(+) + diphosphate(3-) + AMP + L-asparagine zwitterion ⇌ NH4(+) + ATP + L-aspartate(1-) | intracellular | 6.3.1.1, 6.3.5.4 | BBR47_19980 or BBR47_21760 or BBR47_24350 or BBR47_39830 or MetaCyc_GHYS_2111_MONOMER or MetaCyc_GHYS_2300_MONOMER or MetaCyc_GHYS_4119_MONOMER | -
MNXR59296_i: gamma-Amino-gamma-cyanobutanoate aminohydrolase | 2 H2O + gamma-Amino-gamma-cyanobutanoate ⇌ NH4(+) + glutamate(1-) | intracellular | 3.5.5.1 | BBR47_51710 | -
MNXR2273_i: Formamide amidohydrolase | formamide + H2O ⇌ NH4(+) + formate | intracellular | 3.5.1.49 | BBR47_39560 or MetaCyc_GHYS_4092_MONOMER | -
MNXR41383_i: (5-Glutamyl)-peptide:amino-acid 5-glutamyltransferase | H2O + gamma-Glutamyl-beta-cyanoalanine ⇌ H(+) + 3-cyano-L-alaninate + L-glutamate | intracellular | 2.3.2.2 | BBR47_05520 or BBR47_36750 or BBR47_55520 | -
MNXR59575_i: gamma-Glutamyl-beta-aminopropiononitrile amidohydrolase | H2O + gamma-glutamyl-beta-aminopropiononitrile ⇌ β-aminopropionitrile + L-glutamate | intracellular | 2.3.2.2 | BBR47_05520 or BBR47_36750 or BBR47_55520 | -

Genes: BBR47_24350, BBR47_19980, BBR47_21760, BBR47_39830, MetaCyc_GHYS_2559_MONOMER, BBR47_27450, BBR47_54690, BBR47_22970, MetaCyc_GHYS_2873_MONOMER, MetaCyc_GHYS_5642_MONOMER, BBR47_51710, BBR47_05520, BBR47_36750, BBR47_55520, BBR47_39560, MetaCyc_GHYS_4092_MONOMER, MetaCyc_GHYS_2111_MONOMER, MetaCyc_GHYS_2300_MONOMER, MetaCyc_GHYS_4119_MONOMER